One subsystem of AGORA2 Streptococcus agalactiae LMG 15090, a genome-scale metabolic model of Streptococcus agalactiae LMG 15090, version 2.01: 3 reactions and 5 genes.

1. geranial:NAD+ oxidoreductase
   H2O + NAD+ + trans-Citral <-> Geranic acid + 2 H+ + NADH  (cytosol)
   Genes: SAG0086_RS111510 or WP_000542450.1

2. 3-hydroxy-5-methylhex-4-enoyl-CoA:NAD+ oxidoreductase
   3-Hydroxy-5-methylhex-4-enoyl-CoA + NAD+ <-> 5-Methyl-3-oxo-4-hexenoyl-CoA + H+ + NADH  (cytosol)
   Genes: SAG0086_RS118385

3. 3-hydroxy-3-(4-methylpent-3-en-1-yl)glutaryl-CoA acetate-lyase
   3-Hydroxy-3-(4-methylpent-3-en-1-yl)glutaryl-CoA <-> 7-Methyl-3-oxo-6-octenoyl-CoA + Acetate  (cytosol)
   Genes: WP_000654092.1 or SAG0086_RS116910

Subsystem: Geraniol degradation